One subsystem of 1122157.5 (emmamglass/ProbioticsAndWomensHealth), a genome-scale metabolic model of Laribacter hongkongensis DSM 14985: 9 reactions and 3 genes.
The model file names no subsystems; reactions are grouped by the subsystem or pathway that their identifiers have in BiGG, VMH, KEGG or MetaCyc, so a group may be only a fragment of its pathway.
Identifiers like spw:SPCG_1785 are KEGG genes, often of other species, which seem to stand in for this genome's matching genes.

1. Estrone 3-sulfate sulfohydrolase, EC 3.1.6.1, 3.1.6.2
   Estrone 3-sulfate + H2O -> Estrone + Sulfate + H+  (cytosol)
   Genes: spw:SPCG_1785 or pcay:FRD00_07775

2. 11-Deoxycortisol delta5-delat4-isomerase, EC 1.1.1.145, 5.3.3.1
   Cortodoxone + NADH + H+ <-> 17alpha,21-Dihydroxypregnenolone + NAD  (cytosol)
   Genes: adk:Alide2_3000

3. 3Beta-Hydroxyandrost-5-En-17-One:Nad+ 3-Oxidoreductase/Delta5-Delta-4 Isomerase, EC 1.1.1.145, 5.3.3.1
   DHA + NAD <-> Androstenedione + NADH + H+  (cytosol)
   Genes: adk:Alide2_3000

4. Testosterone delta5-delat4-isomerase, EC 1.1.1.145, 5.3.3.1
   Testosterone + NADH + H+ <-> Androstenediol + NAD  (cytosol)
   Genes: adk:Alide2_3000

5. 16alpha-Hydroxyandrost-4-ene-3,17-dione delta5-delat4-isomerase, EC 1.1.1.145, 5.3.3.1
   4-Androsten-16alpha-ol-3,17-dione + NADH + H+ <-> 16alpha-Hydroxydehydroepiandrosterone + NAD  (cytosol)
   Genes: adk:Alide2_3000

6. Pregnenolone:NAD+ 3-oxidoreductase, EC 1.1.1.145, 5.3.3.1
   Pregnenolone + NAD <-> Progesterone + NADH + H+  (cytosol)
   Genes: adk:Alide2_3000

7. Cortisol delta5-delat4-isomerase, EC 1.1.1.145, 5.3.3.1
   Cortisol + NADH + H+ <-> 11beta,17alpha,21-Trihydroxypregnenolone + NAD  (cytosol)
   Genes: adk:Alide2_3000

8. 21-Hydroxypregnenolone:NAD+ 3-oxidoreductase, EC 1.1.1.145, 5.3.3.1
   21-Hydroxypregnenolone + NAD <-> DOC + NADH + H+  (cytosol)
   Genes: adk:Alide2_3000

9. 17alpha-Hydroxypregnenolone:NAD+ 3-oxidoreductase, EC 1.1.1.145, 5.3.3.1
   17alpha-Hydroxypregnenolone + NAD <-> 17alpha-Hydroxyprogesterone + NADH + H+  (cytosol)
   Genes: adk:Alide2_3000

Genes: spw:SPCG_1785, pcay:FRD00_07775, adk:Alide2_3000

Subsystem: Steroid hormone biosynthesis